AGORA2 Erysipelotrichaceae bacterium 21 3: Butanoate metabolism
Organism: Erysipelotrichaceae bacterium 21 3
5 reactions and 5 genes.

1. 4-Hydroxybutanoate:NAD+ oxidoreductase, EC 1.1.1.61
   4-Hydroxybutanoate + NAD+ <=> H+ + NADH + Succinic semialdehyde  (cytosol)
   Genes: HMPREF0982_RS04325

2. Acetyl-CoA:acetoacetyl-CoA transferase, reversible, EC 2.8.3.8
   Acetoacetyl-CoA + Acetate <=> Acetoacetate + Acetyl-CoA  (cytosol)
   Genes: unknown gene and (HMPREF0982_RS20135 or HMPREF0982_RS09865)

3. Acetyl-CoA:butyrate-CoA transferase, reversible, EC 2.8.3.8
   Acetate + Butanoyl-CoA <=> Acetyl-CoA + Butyrate  (cytosol)
   Genes: unknown gene and (HMPREF0982_RS09865 or HMPREF0982_RS20135)

4. acyl-CoA dehydrogenase (butanoyl-CoA), EC 1.3.8.1
   crotonoyl-CoA(4-) + H+ + NADH <=> Butanoyl-CoA + NAD+  (cytosol)
   Genes: HMPREF0982_RS20160

5. acetoacetyl-CoA reductase reversible
   Acetoacetyl-CoA + H+ + NADPH => (S)-3-hydroxybutanoyl-CoA(4-) + NADP+  (cytosol)
   Genes: HMPREF0982_RS20145

Genes: HMPREF0982_RS04325, HMPREF0982_RS20135, HMPREF0982_RS09865, HMPREF0982_RS20160, HMPREF0982_RS20145